# De Novo Triacylglycerol Biosynthesis TG(18:0/22:5(4Z,7Z,10Z,13Z,16Z)/20:5(5Z,8Z,11Z,14Z,17Z)) (SMP0018716, PW019591)

Organism: Homo sapiens
Category: Metabolite Pathway / Metabolic

## Description
A triglyceride (TG, triacylglycerol, TAG, or triacylglyceride) is an ester derived from glycerol and three fatty acids. Triglycerides are the main constituents of body fat in humans and other animals, as well as vegetable fat. They are also present in the blood to enable the bidirectional transference of adipose fat and blood glucose from the liver, and are a major component of human skin oils. (Wikipedia) De novo biosynthesis of triglycerides is also known as the phosphatidic acid pathway, and it is mainly associated with the liver and adipose tissue. All membrane-localized enzymes are coloured dark green in the image. First, dihydroxyacetone phosphate (or glycerone phosphate) from glycolysis is used by the cytosolic enzyme glycerol-3-phosphate dehydrogenase [NAD(+)] to synthesize sn-glycerol 3-phosphate. Second, the mitochondrial outer membrane enzyme glycerol-3-phosphate acyltransferase esterifies an acyl-group to the sn-1 position of sn-glycerol 3-phosphate to form 1-acyl-sn-glycerol 3-phosphate (lysophosphatidic acid or LPA). The next three steps are localized to the endoplasmic reticulum membrane. The enzyme 1-acyl-sn-glycerol-3-phosphate acyltransferase converts LPA into phosphatidic acid (1,2-diacyl-sn-glycerol 3-phosphate) by esterifying an acyl-group to the sn-2 position of the glycerol backbone. Next, magnesium-dependent phosphatidate phosphatase catalyzes the conversion of phosphatidic acid into diacylglycerol. Last, the enzyme diacylglycerol O-acyltransferase synthesizes triacylglycerol from diacylglycerol and a fatty acyl-CoA.

## Reactions and transport
1. NADH + Dihydroxyacetone phosphate + Hydrogen Ion => NAD + Glycerol 3-phosphate; enzyme: Glycerol-3-phosphate dehydrogenase [NAD(+)], cytoplasmic (GPD1)
2. Stearoyl-CoA + Glycerol 3-phosphate => Coenzyme A + LPA(18:0/0:0); enzyme: Glycerol-3-phosphate acyltransferase 1, mitochondrial (GPAM)
3. Osbondoyl-CoA + LPA(18:0/0:0) => Coenzyme A + PA(18:0/22:5(4Z,7Z,10Z,13Z,16Z)); enzyme: 1-acyl-sn-glycerol-3-phosphate acyltransferase alpha (AGPAT1)
4. Water + PA(18:0/22:5(4Z,7Z,10Z,13Z,16Z)) => Phosphate + DG(18:0/22:5(4Z,7Z,10Z,13Z,16Z)/0:0); enzyme: Phosphatidate phosphatase LPIN1 (LPIN1)
5. Eicosapentaenoyl-CoA + DG(18:0/22:5(4Z,7Z,10Z,13Z,16Z)/0:0) => Coenzyme A + TG(18:0/22:5(4Z,7Z,10Z,13Z,16Z)/20:5(5Z,8Z,11Z,14Z,17Z)); enzyme: Diacylglycerol O-acyltransferase 1 (DGAT1)

## Linked pathways
Glycolysis via Dihydroxyacetone phosphate

## Proteins
Glycerol-3-phosphate acyltransferase 1, mitochondrial (GPAM, Q9HCL2); Glycerol-3-phosphate dehydrogenase [NAD(+)], cytoplasmic (GPD1, P21695); 1-acyl-sn-glycerol-3-phosphate acyltransferase alpha (AGPAT1, Q99943); Diacylglycerol O-acyltransferase 1 (DGAT1, O75907); Phosphatidate phosphatase LPIN1 (LPIN1, Q14693)

## Metabolites
Coenzyme A; DG(18:0/22:5(4Z,7Z,10Z,13Z,16Z)/0:0); Dihydroxyacetone phosphate; Eicosapentaenoyl-CoA; Glycerol 3-phosphate; Hydrogen Ion; LPA(18:0/0:0); NAD; NADH; Osbondoyl-CoA; PA(18:0/22:5(4Z,7Z,10Z,13Z,16Z)); Phosphate; Stearoyl-CoA; TG(18:0/22:5(4Z,7Z,10Z,13Z,16Z)/20:5(5Z,8Z,11Z,14Z,17Z)); Water

## References
PMID 18238778, PMID 21873652, PMID 16214399, PMID 8944226, PMID 24549054, PMID 7772607, PMID 14702039, PMID 17974005